# Microbial metabolism in diverse environments - Psychrobacter cibarius (part 1 of 2)
KEGG pathway pcia01120
Organism: Psychrobacter cibarius (Prokaryotes > Bacteria > other Gammaproteobacteria > Psychrobacter)
Derived from the reference map by orthology, which does not show that the pathway is active here.
Class: Pathway map

Methylcitrate cycle (module M00982, complete in this genome):
Step 1: Oxaloacetate + Propanoyl-CoA <=> 2-Methylcitrate. 2-Methylcitrate + CoA <=> Propanoyl-CoA + Oxaloacetate + H2O (R00931, EC 2.3.3.5). Catalysed by 2-methylcitrate synthase: prpC (Q6344_07015).
Step 2: 2-Methylcitrate <=> 2-Methyl-trans-aconitate. 2-Methylcitrate <=> 2-Methyl-trans-aconitate + H2O (R11263, EC 4.2.1.117). Catalysed by 2-methylcitrate dehydratase (2-methyl-trans-aconitate forming): acnD (Q6344_07010).
Step 3: 2-Methyl-trans-aconitate <=> (Z)-But-2-ene-1,2,3-tricarboxylate (R11264, EC 5.3.3.-). Catalysed by 2-methylaconitate isomerase: prpF (Q6344_07000).
Alternative to steps 2-3: 2-Methylcitrate <=> (Z)-But-2-ene-1,2,3-tricarboxylate. 2-Methylcitrate <=> (Z)-But-2-ene-1,2,3-tricarboxylate + H2O (R04424, EC 4.2.1.79). Catalysed by 2-methylcitrate dehydratase: Q6344_06980.
Step 4: (Z)-But-2-ene-1,2,3-tricarboxylate <=> (2S,3R)-3-Hydroxybutane-1,2,3-tricarboxylate. (2S,3R)-3-Hydroxybutane-1,2,3-tricarboxylate <=> (Z)-But-2-ene-1,2,3-tricarboxylate + H2O (R04425, EC 4.2.1.99). Catalysed by aconitate hydratase 2 / 2-methylisocitrate dehydratase: acnB (Q6344_09615); aconitate hydratase A / 2-methylisocitrate dehydratase: acnA (Q6344_13865).
Step 5: (2S,3R)-3-Hydroxybutane-1,2,3-tricarboxylate <=> Succinate. (2S,3R)-3-Hydroxybutane-1,2,3-tricarboxylate <=> Pyruvate + Succinate (R00409, EC 4.1.3.30). Catalysed by isocitrate/methylisocitrate lyase: Q6344_10990; methylisocitrate lyase: prpB (Q6344_07025).
Step 6: Succinate <=> Fumarate. Quinone + Succinate <=> Hydroquinone + Fumarate (R02164, EC 1.3.5.1). Catalysed by succinate dehydrogenase flavoprotein subunit: sdhA (Q6344_00645); succinate dehydrogenase iron-sulfur subunit: Q6344_00650; succinate dehydrogenase cytochrome b subunit: sdhC (Q6344_00635); succinate dehydrogenase membrane anchor subunit: sdhD (Q6344_00640).
Step 7: Fumarate <=> (S)-Malate. (S)-Malate <=> Fumarate + H2O (R01082, EC 4.2.1.2). Catalysed by fumarate hydratase, class II: fumC (Q6344_11160).
Step 8: (S)-Malate <=> Oxaloacetate. (S)-Malate + NAD+ <=> Oxaloacetate + NADH + H+ (R00342, EC 1.1.1.37). Catalysed by malate dehydrogenase: Q6344_12060.

Pentose phosphate pathway, non-oxidative phase, fructose-6P => ribose-5P (module M00007, complete in this genome):
Step 1: D-Fructose 6-phosphate + D-Glyceraldehyde 3-phosphate <=> D-Erythrose 4-phosphate + D-Xylulose 5-phosphate (R01067, EC 2.2.1.1). Catalysed by transketolase: tkt (Q6344_10935).
Step 2: D-Erythrose 4-phosphate + D-Fructose 6-phosphate <=> Sedoheptulose 7-phosphate + D-Glyceraldehyde 3-phosphate. Sedoheptulose 7-phosphate + D-Glyceraldehyde 3-phosphate <=> D-Erythrose 4-phosphate + D-Fructose 6-phosphate (R08575, EC 2.2.1.2). Catalysed by transaldolase: Q6344_06275.
Step 3: Sedoheptulose 7-phosphate + D-Glyceraldehyde 3-phosphate <=> D-Ribose 5-phosphate + D-Xylulose 5-phosphate (R01641, EC 2.2.1.1). Catalysed by transketolase: tkt.
Step 4: D-Xylulose 5-phosphate <=> D-Ribulose 5-phosphate. D-Ribulose 5-phosphate <=> D-Xylulose 5-phosphate (R01529, EC 5.1.3.1). Catalysed by ribulose-phosphate 3-epimerase: rpe (Q6344_11810).
Step 5: D-Ribulose 5-phosphate <=> D-Ribose 5-phosphate. D-Ribose 5-phosphate <=> D-Ribulose 5-phosphate (R01056, EC 5.3.1.6). Catalysed by ribose 5-phosphate isomerase A: rpiA (Q6344_07625).

Dissimilatory nitrate reduction, nitrate => ammonia (module M00530, complete in this genome):
Step 1: Nitrate <=> Nitrite. Nitrite + Acceptor + H2O <=> Nitrate + Reduced acceptor (R00798, EC 1.7.99.-). Catalysed by nitrate reductase / nitrite oxidoreductase, alpha subunit: Q6344_10665; nitrate reductase / nitrite oxidoreductase, beta subunit: narH (Q6344_10670); assimilatory nitrate reductase catalytic subunit: Q6344_06470; nitrate reductase gamma subunit: narI (Q6344_10680). Alternatively: Nitrate + Hydroquinone <=> Nitrite + Quinone + H2O (R09497, EC 1.7.5.1). Catalysed by nitrate reductase / nitrite oxidoreductase, alpha subunit: Q6344_10665; nitrate reductase / nitrite oxidoreductase, beta subunit: narH; nitrate reductase gamma subunit: narI.
Step 2: Nitrite <=> Ammonia. Ammonia + 3 NAD+ + 2 H2O <=> Nitrite + 3 NADH + 3 H+ (R00787, EC 1.7.1.15, 1.7.1.4). Catalysed by nitrite reductase (NADH) large subunit: nirB (Q6344_06450); nitrite reductase (NADH) small subunit: nirD (Q6344_06445); nitrite reductase [NAD(P)H] large subunit: Q6344_06465.

Phosphate acetyltransferase-acetate kinase pathway, acetyl-CoA => acetate (module M00579, complete in this genome):
Step 1: Acetyl-CoA <=> Acetyl phosphate. Acetyl-CoA + Orthophosphate <=> CoA + Acetyl phosphate (R00230, EC 2.3.1.8). Catalysed by phosphate acetyltransferase: pta (Q6344_01340).
Step 2: Acetyl phosphate <=> Acetate. ATP + Acetate <=> ADP + Acetyl phosphate (R00315, EC 2.7.2.1). Catalysed by acetate kinase: Q6344_01345.

Reductive pentose phosphate cycle (Calvin cycle) (module M00165, partly present):
Step 1: CO2 + D-Ribulose 1,5-bisphosphate <=> 3-Phospho-D-glycerate. Reaction R00024. No gene is listed for this step.
Step 2: 3-Phospho-D-glycerate <=> 3-Phospho-D-glyceroyl phosphate. ATP + 3-Phospho-D-glycerate <=> ADP + 3-Phospho-D-glyceroyl phosphate (R01512, EC 2.7.2.3). Catalysed by phosphoglycerate kinase: Q6344_09985.
Step 3: 3-Phospho-D-glyceroyl phosphate <=> D-Glyceraldehyde 3-phosphate. D-Glyceraldehyde 3-phosphate + Orthophosphate + NAD+ <=> 3-Phospho-D-glyceroyl phosphate + NADH + H+ (R01061, EC 1.2.1.12). Catalysed by glyceraldehyde 3-phosphate dehydrogenase (phosphorylating): Q6344_04190, Q6344_10865.
Step 4: D-Glyceraldehyde 3-phosphate <=> Glycerone phosphate (R01015, EC 5.3.1.1). Catalysed by triosephosphate isomerase (TIM): tpiA (Q6344_00400).
Step 5: D-Glyceraldehyde 3-phosphate + Glycerone phosphate <=> D-Fructose 1,6-bisphosphate. D-Fructose 1,6-bisphosphate <=> Glycerone phosphate + D-Glyceraldehyde 3-phosphate (R01068, EC 4.1.2.13). Catalysed by fructose-bisphosphate aldolase, class I: Q6344_00530; fructose-bisphosphate aldolase, class II: fba (Q6344_09975).
Step 6: D-Fructose 1,6-bisphosphate <=> D-Fructose 6-phosphate. D-Fructose 1,6-bisphosphate + H2O <=> D-Fructose 6-phosphate + Orthophosphate (R00762, EC 3.1.3.11). Catalysed by fructose-1,6-bisphosphatase I: Q6344_03225.
Step 7: D-Fructose 6-phosphate + D-Glyceraldehyde 3-phosphate <=> D-Erythrose 4-phosphate + D-Xylulose 5-phosphate. Reaction R01067 (tkt), as in step 1 of module M00007.
Step 8: D-Erythrose 4-phosphate + Glycerone phosphate <=> Sedoheptulose 1,7-bisphosphate. Sedoheptulose 1,7-bisphosphate <=> Glycerone phosphate + D-Erythrose 4-phosphate (R01829, EC 4.1.2.13). Catalysed by fructose-bisphosphate aldolase, class I: Q6344_00530; fructose-bisphosphate aldolase, class II: fba.
Step 9: From the product of step 7: D-Erythrose 4-phosphate + D-Fructose 6-phosphate <=> Sedoheptulose 7-phosphate + D-Glyceraldehyde 3-phosphate. Reaction R08575 (Q6344_06275), as in step 2 of module M00007.
Step 10: From the product of step 8: Sedoheptulose 1,7-bisphosphate <=> Sedoheptulose 7-phosphate. Reaction R01845. No gene is listed for this step.
Step 11: Sedoheptulose 7-phosphate + D-Glyceraldehyde 3-phosphate <=> D-Ribose 5-phosphate + D-Xylulose 5-phosphate. Reaction R01641 (tkt), as in step 3 of module M00007.
Step 12: D-Ribose 5-phosphate <=> D-Ribulose 5-phosphate. Reaction R01056 (rpiA), as in step 5 of module M00007.
Step 13: From the product of step 11: D-Xylulose 5-phosphate <=> D-Ribulose 5-phosphate. Reaction R01529 (rpe), as in step 4 of module M00007.
Step 14: D-Ribulose 5-phosphate <=> D-Ribulose 1,5-bisphosphate. Reaction R01523. No gene is listed for this step.

Reductive citrate cycle (Arnon-Buchanan cycle) (module M00173, partly present):
Step 1: Acetyl-CoA <=> Pyruvate. Reaction R01196 or R10866. No gene is listed for this step.
Step 2: Pyruvate <=> Phosphoenolpyruvate. ATP + Pyruvate + H2O <=> AMP + Phosphoenolpyruvate + Orthophosphate (R00199, EC 2.7.9.2). Catalysed by pyruvate, water dikinase: ppsA (Q6344_05300).
Step 3: Phosphoenolpyruvate <=> Oxaloacetate. Orthophosphate + Oxaloacetate <=> H2O + Phosphoenolpyruvate + CO2 (R00345, EC 4.1.1.31). Catalysed by phosphoenolpyruvate carboxylase: ppc (Q6344_03400).
Step 4: Oxaloacetate <=> (S)-Malate. Reaction R00342 (Q6344_12060), as in step 8 of module M00982.
Step 5: (S)-Malate <=> Fumarate. Reaction R01082 (fumC), as in step 7 of module M00982.
Step 6: Fumarate <=> Succinate. Reaction R02164 (sdhA, Q6344_00650, sdhC, sdhD), as in step 6 of module M00982.
Step 7: Succinate <=> Succinyl-CoA. ATP + Succinate + CoA <=> ADP + Orthophosphate + Succinyl-CoA (R00405, EC 6.2.1.5). Catalysed by succinyl-CoA synthetase alpha subunit: sucD (Q6344_00675); succinyl-CoA synthetase beta subunit: sucC (Q6344_00670).
Step 8: Succinyl-CoA <=> 2-Oxoglutarate. Reaction R01197. No gene is listed for this step.
Step 9: 2-Oxoglutarate <=> Isocitrate. Isocitrate + NADP+ <=> 2-Oxoglutarate + CO2 + NADPH + H+ (R00267, EC 1.1.1.42). Catalysed by isocitrate dehydrogenase: icd (Q6344_01865), Q6344_01870.
Step 10: Isocitrate <=> cis-Aconitate. Isocitrate <=> cis-Aconitate + H2O (R01900, EC 4.2.1.3). Catalysed by aconitate hydratase: acnA; aconitate hydratase 2 / 2-methylisocitrate dehydratase: acnB.
Step 11: cis-Aconitate <=> Citrate. Citrate <=> cis-Aconitate + H2O (R01325, EC 4.2.1.3). Catalysed by aconitate hydratase: acnA; aconitate hydratase 2 / 2-methylisocitrate dehydratase: acnB.
Step 12: Citrate <=> (3S)-Citryl-CoA. Reaction R01322. No gene is listed for this step.
Step 13: (3S)-Citryl-CoA <=> Oxaloacetate + Acetyl-CoA. Reaction R00354. No gene is listed for this step.

Pentose phosphate pathway (Pentose phosphate cycle) (module M00004, partly present):
Step 1: beta-D-Glucose 6-phosphate <=> D-Glucono-1,5-lactone 6-phosphate. Reaction R02736 or R10907. No gene is listed for this step.
Step 2: D-Glucono-1,5-lactone 6-phosphate <=> 6-Phospho-D-gluconate. Reaction R02035. No gene is listed for this step.
Step 3: 6-Phospho-D-gluconate <=> D-Ribulose 5-phosphate. Reaction R01528 or R10221. No gene is listed for this step.
Step 4: D-Ribulose 5-phosphate <=> D-Xylulose 5-phosphate. Reaction R01529 (rpe), as in step 4 of module M00007.
Step 5: From the product of step 3: D-Ribulose 5-phosphate <=> D-Ribose 5-phosphate. Reaction R01056 (rpiA), as in step 5 of module M00007.
Step 6: D-Ribose 5-phosphate + D-Xylulose 5-phosphate <=> Sedoheptulose 7-phosphate + D-Glyceraldehyde 3-phosphate. Reaction R01641 (tkt), as in step 3 of module M00007.
Step 7: Sedoheptulose 7-phosphate + D-Glyceraldehyde 3-phosphate <=> D-Erythrose 4-phosphate + D-Fructose 6-phosphate. Reaction R08575 (Q6344_06275), as in step 2 of module M00007.
Step 8: D-Erythrose 4-phosphate + D-Xylulose 5-phosphate <=> D-Fructose 6-phosphate + D-Glyceraldehyde 3-phosphate. Reaction R01067 (tkt), as in step 1 of module M00007.
Step 9: D-Fructose 6-phosphate <=> alpha-D-Glucose 6-phosphate. alpha-D-Glucose 6-phosphate <=> D-Fructose 6-phosphate (R13199, EC 5.3.1.9). Catalysed by glucose-6-phosphate isomerase: pgi (Q6344_00725).
Step 10: alpha-D-Glucose 6-phosphate <=> beta-D-Glucose 6-phosphate (R02739, EC 5.3.1.9). Catalysed by glucose-6-phosphate isomerase: pgi.

Formaldehyde assimilation, serine pathway (module M00346, partly present):
Step 1: Glycine <=> L-Serine. 5,10-Methylenetetrahydrofolate + Glycine + H2O <=> Tetrahydrofolate + L-Serine (R00945, EC 2.1.2.1). Catalysed by glycine hydroxymethyltransferase: glyA (Q6344_01885).
Step 2: L-Serine <=> Hydroxypyruvate. Reaction R00588. No gene is listed for this step.
Step 3: Hydroxypyruvate <=> D-Glycerate. D-Glycerate + NAD+ <=> Hydroxypyruvate + NADH + H+ (R01388, EC 1.1.1.29). Catalysed by glycerate dehydrogenase: Q6344_13415.
Step 4: D-Glycerate <=> 2-Phospho-D-glycerate. D-Glycerate + ATP <=> 2-Phospho-D-glycerate + ADP (R08572, EC 2.7.1.165). Catalysed by glycerate 2-kinase: Q6344_05250.
Step 5: 2-Phospho-D-glycerate <=> Phosphoenolpyruvate. 2-Phospho-D-glycerate <=> Phosphoenolpyruvate + H2O (R00658, EC 4.2.1.11). Catalysed by enolase 1/2/3: eno (Q6344_11060).
Step 6: Phosphoenolpyruvate <=> Oxaloacetate. Reaction R00345 (ppc), as in step 3 of module M00173.
Step 7: Oxaloacetate <=> (S)-Malate. Reaction R00342 (Q6344_12060), as in step 8 of module M00982.
Step 8: (S)-Malate <=> L-Malyl-CoA. Reaction R01256. No gene is listed for this step.
Step 9: L-Malyl-CoA <=> Glyoxylate. Reaction R00473. No gene is listed for this step.
Step 10: Glyoxylate <=> Glycine. Reaction R00588. No gene is listed for this step.

Lysine degradation, bacteria, L-lysine => D-lysine => succinate (module M00960, partly present):
Step 1: L-Lysine <=> D-Lysine (R00460, EC 5.1.1.10). Catalysed by amino-acid racemase: Q6344_00155.
Step 2: D-Lysine <=> 6-Amino-2-oxohexanoate (R13034). Catalysed by D-lysine oxidase: Q6344_05220.
Step 3: 6-Amino-2-oxohexanoate => Delta1-Piperideine-2-carboxylate. 6-Amino-2-oxohexanoate <=> Delta1-Piperideine-2-carboxylate + H2O (R04175). Non-enzymatic.
Step 4: Delta1-Piperideine-2-carboxylate <=> L-Pipecolate. Reaction R02203. No gene is listed for this step.
Step 5: L-Pipecolate <=> (S)-2,3,4,5-Tetrahydropyridine-2-carboxylate. (S)-2,3,4,5-Tetrahydropyridine-2-carboxylate <=> L-Pipecolate (R08414). Catalysed by L-pipecolate oxidase: Q6344_08595.
Step 6: (S)-2,3,4,5-Tetrahydropyridine-2-carboxylate => L-2-Aminoadipate 6-semialdehyde. Reaction R02317. No gene is listed for this step.
Step 7: L-2-Aminoadipate 6-semialdehyde <=> L-2-Aminoadipate (R13037). Catalysed by L-aminoadipate-semialdehyde dehydrogenase: Q6344_08610.
Step 8: L-2-Aminoadipate <=> 2-Oxoadipate. L-2-Aminoadipate + 2-Oxoglutarate <=> 2-Oxoadipate + L-Glutamate (R01939, EC 2.6.1.39). Catalysed by 2-aminoadipate transaminase: Q6344_08620.
Step 9: 2-Oxoadipate <=> (R)-2-Hydroxyglutarate. 2-Oxoadipate + Oxygen <=> (R)-2-Hydroxyglutarate + CO2 (R13011, EC 1.13.11.93). Catalysed by 2-oxoadipate dioxygenase/decarboxylase: Q6344_08615.
Step 10: (R)-2-Hydroxyglutarate <=> 2-Oxoglutarate. Reaction R13036. No gene is listed for this step.
Step 11: 2-Oxoglutarate <=> Succinate. Reaction R12216. No gene is listed for this step.

Dimethylsulfoniopropionate (DMSP) degradation, demethylation pathway, DMSP => methanethiol (module M00990, partly present):
Step 1: S,S-Dimethyl-beta-propiothetin <=> 3-(Methylthio)propanoate. Reaction R10333. No gene is listed for this step.
Step 2: 3-(Methylthio)propanoate <=> 3-(Methylthio)propanoyl-CoA. ATP + 3-(Methylthio)propanoate + CoA <=> AMP + Diphosphate + 3-(Methylthio)propanoyl-CoA (R10820, EC 6.2.1.44). Catalysed by 3-(methylthio)propionyl---CoA ligase: Q6344_01155.
Step 3: 3-(Methylthio)propanoyl-CoA <=> 3-(Methylthio)acryloyl-CoA. 3-(Methylthio)propanoyl-CoA + Acceptor <=> 3-(Methylthio)acryloyl-CoA + Reduced acceptor (R11130, EC 1.3.99.41). Catalysed by 3-(methylsulfanyl)propanoyl-CoA dehydrogenase: Q6344_00885, Q6344_07580, Q6344_07585.
Step 4: 3-(Methylthio)acryloyl-CoA <=> Methanethiol + Acetaldehyde. Reaction R10936. No gene is listed for this step.

Further reactions:
Acetyl-CoA <=> Malonyl-CoA. ATP + Acetyl-CoA + HCO3- <=> ADP + Orthophosphate + Malonyl-CoA (R00742, EC 6.4.1.2). Catalysed by acetyl-CoA carboxylase, biotin carboxylase subunit: accC (Q6344_06045); acetyl-CoA carboxylase carboxyl transferase subunit alpha: Q6344_01040; acetyl-CoA carboxylase carboxyl transferase subunit beta: accD (Q6344_02830); acetyl-CoA carboxylase biotin carboxyl carrier protein: accB (Q6344_06050).
3-Hydroxypropionyl-CoA <=> Propenoyl-CoA. 3-Hydroxypropionyl-CoA <=> Propenoyl-CoA + H2O (R03045, EC 4.2.1.17). Catalysed by 3-hydroxyacyl-CoA dehydrogenase / enoyl-CoA hydratase / 3-hydroxybutyryl-CoA epimerase: Q6344_08570; 3-hydroxyacyl-CoA dehydrogenase / enoyl-CoA hydratase / 3-hydroxybutyryl-CoA epimerase / enoyl-CoA isomerase: fadB (Q6344_13045).
Propenoyl-CoA <=> Propanoyl-CoA. Propanoyl-CoA + NADP+ <=> Propenoyl-CoA + NADPH + H+ (R00919, EC 1.3.1.-). Catalysed by acrylyl-CoA reductase (NADPH): Q6344_00100.
Crotonoyl-CoA <=> (S)-3-Hydroxybutanoyl-CoA. (S)-3-Hydroxybutanoyl-CoA <=> Crotonoyl-CoA + H2O (R03026, EC 4.2.1.17). Catalysed by 3-hydroxyacyl-CoA dehydrogenase / enoyl-CoA hydratase / 3-hydroxybutyryl-CoA epimerase: Q6344_08570; 3-hydroxyacyl-CoA dehydrogenase / enoyl-CoA hydratase / 3-hydroxybutyryl-CoA epimerase / enoyl-CoA isomerase: fadB.
(S)-3-Hydroxybutanoyl-CoA <=> Acetoacetyl-CoA. (S)-3-Hydroxybutanoyl-CoA + NAD+ <=> Acetoacetyl-CoA + NADH + H+ (R01975, EC 1.1.1.35). Catalysed by 3-hydroxyacyl-CoA dehydrogenase / enoyl-CoA hydratase / 3-hydroxybutyryl-CoA epimerase: Q6344_08570; 3-hydroxyacyl-CoA dehydrogenase / enoyl-CoA hydratase / 3-hydroxybutyryl-CoA epimerase / enoyl-CoA isomerase: fadB.
Acetoacetyl-CoA <=> Acetyl-CoA. 2 Acetyl-CoA <=> CoA + Acetoacetyl-CoA (R00238, EC 2.3.1.16, 2.3.1.9). Catalysed by acetyl-CoA C-acetyltransferase: Q6344_01685, Q6344_05485, Q6344_08575; acetyl-CoA acyltransferase: fadA (Q6344_13040).
Oxaloacetate + Acetyl-CoA <=> Citrate. Citrate + CoA <=> Acetyl-CoA + H2O + Oxaloacetate (R00351, EC 2.3.3.1, 2.3.3.5). Catalysed by citrate synthase: gltA (Q6344_00630); 2-methylcitrate synthase: prpC.
Isocitrate <=> Oxalosuccinate. Isocitrate + NADP+ <=> Oxalosuccinate + NADPH + H+ (R01899, EC 1.1.1.42). Catalysed by isocitrate dehydrogenase: icd, Q6344_01870.
Oxalosuccinate <=> 2-Oxoglutarate. Oxalosuccinate <=> 2-Oxoglutarate + CO2 (R00268, EC 1.1.1.42). Catalysed by isocitrate dehydrogenase: icd, Q6344_01870.
2-Oxoglutarate <=> L-Glutamate. L-Glutamate + NADP+ + H2O <=> 2-Oxoglutarate + Ammonia + NADPH + H+ (R00248, EC 1.4.1.13, 1.4.1.4). Catalysed by glutamate dehydrogenase (NADP+): gdhA (Q6344_11380); glutamate synthase (NADPH) large chain: gltB (Q6344_12730); glutamate synthase (NADPH) small chain: Q6344_12725.
5-Aminopentanoate <=> 5-Oxopentanoate. 5-Aminopentanoate + 2-Oxoglutarate <=> 5-Oxopentanoate + L-Glutamate (R02274, EC 2.6.1.48). Catalysed by 4-aminobutyrate aminotransferase / (S)-3-amino-2-methylpropionate transaminase / 5-aminovalerate transaminase: gabT (Q6344_08890).
5-Oxopentanoate <=> Glutarate. 5-Oxopentanoate + NAD+ + H2O <=> Glutarate + NADH + H+ (R02401, EC 1.2.1.20). Catalysed by succinate-semialdehyde dehydrogenase / glutarate-semialdehyde dehydrogenase: Q6344_08880, Q6344_08895, Q6344_10980.
Glutaryl-CoA <=> Crotonoyl-CoA. Glutaryl-CoA + Electron-transferring flavoprotein <=> Crotonoyl-CoA + Reduced electron-transferring flavoprotein + CO2 (R02488, EC 1.3.8.6). Catalysed by glutaryl-CoA dehydrogenase: Q6344_08915.
2-(1,2-Epoxy-1,2-dihydrophenyl)acetyl-CoA <=> 2-Oxepin-2(3H)-ylideneacetyl-CoA (R09837, EC 5.3.3.18). Catalysed by 2-(1,2-epoxy-1,2-dihydrophenyl)acetyl-CoA isomerase: Q6344_09600.
3-Oxo-5,6-dehydrosuberyl-CoA <=> 5-Carboxy-2-pentenoyl-CoA. 3-Oxo-5,6-dehydrosuberyl-CoA + CoA <=> 5-Carboxy-2-pentenoyl-CoA + Acetyl-CoA (R09839, EC 2.3.1.223). Catalysed by 2-(1,2-epoxy-1,2-dihydrophenyl)acetyl-CoA isomerase: Q6344_09600.
5-Carboxy-2-pentenoyl-CoA <=> (3S)-3-Hydroxyadipyl-CoA. 5-Carboxy-2-pentenoyl-CoA + H2O <=> (3S)-3-Hydroxyadipyl-CoA (R06942, EC 4.2.1.17). Catalysed by 3-hydroxyacyl-CoA dehydrogenase / enoyl-CoA hydratase / 3-hydroxybutyryl-CoA epimerase: Q6344_08570; 3-hydroxyacyl-CoA dehydrogenase / enoyl-CoA hydratase / 3-hydroxybutyryl-CoA epimerase / enoyl-CoA isomerase: fadB.
(3S)-3-Hydroxyadipyl-CoA <=> 3-Oxoadipyl-CoA. (3S)-3-Hydroxyadipyl-CoA + NAD+ <=> 3-Oxoadipyl-CoA + NADH + H+ (R06941, EC 1.1.1.35). Catalysed by 3-hydroxyacyl-CoA dehydrogenase / enoyl-CoA hydratase / 3-hydroxybutyryl-CoA epimerase: Q6344_08570; 3-hydroxyacyl-CoA dehydrogenase / enoyl-CoA hydratase / 3-hydroxybutyryl-CoA epimerase / enoyl-CoA isomerase: fadB.
3-Oxoadipyl-CoA <=> Succinyl-CoA. Succinyl-CoA + Acetyl-CoA <=> CoA + 3-Oxoadipyl-CoA (R00829, EC 2.3.1.16). Catalysed by acetyl-CoA acyltransferase: fadA.
Acetate <=> Acetyl-CoA. ATP + Acetate + CoA <=> AMP + Diphosphate + Acetyl-CoA (R00235, EC 6.2.1.1). Catalysed by acetyl-CoA synthetase: acs (Q6344_01240), Q6344_08765.
10-Formyltetrahydrofolate <=> 5,10-Methenyltetrahydrofolate. 5,10-Methenyltetrahydrofolate + H2O <=> 10-Formyltetrahydrofolate + H+ (R01655, EC 3.5.4.9). Catalysed by methylenetetrahydrofolate dehydrogenase (NADP+) / methenyltetrahydrofolate cyclohydrolase: folD (Q6344_03780).
5,10-Methenyltetrahydrofolate <=> 5,10-Methylenetetrahydrofolate. 5,10-Methylenetetrahydrofolate + NADP+ <=> 5,10-Methenyltetrahydrofolate + NADPH (R01220, EC 1.5.1.5). Catalysed by methylenetetrahydrofolate dehydrogenase (NADP+) / methenyltetrahydrofolate cyclohydrolase: folD.
5,10-Methylenetetrahydrofolate <=> 5-Methyltetrahydrofolate. 5-Methyltetrahydrofolate + NAD+ <=> 5,10-Methylenetetrahydrofolate + NADH + H+ (R07168, EC 1.5.1.54). Catalysed by methylenetetrahydrofolate reductase (NADH): Q6344_07565.
(2R)-3-Sulfolactate <=> 3-Sulfopyruvate. (2R)-3-Sulfolactate + NAD+ <=> 3-Sulfopyruvate + NADH + H+ (R07136, EC 1.1.1.37). Catalysed by malate dehydrogenase: Q6344_12060.
L-Aspartate <=> 4-Phospho-L-aspartate. ATP + L-Aspartate <=> ADP + 4-Phospho-L-aspartate (R00480, EC 2.7.2.4). Catalysed by aspartate kinase: Q6344_04415.
4-Phospho-L-aspartate <=> L-Aspartate 4-semialdehyde. L-Aspartate 4-semialdehyde + Orthophosphate + NADP+ <=> 4-Phospho-L-aspartate + NADPH + H+ (R02291, EC 1.2.1.11). Catalysed by aspartate-semialdehyde dehydrogenase: asd (Q6344_04105).
5-Carboxymethyl-2-hydroxymuconate <=> 5-Carboxy-2-oxohept-3-enedioate (R04379, EC 5.3.3.10). Catalysed by 5-carboxymethyl-2-hydroxymuconate isomerase: Q6344_00875.
3-Oxopropanoate <=> Acetyl-CoA. 3-Oxopropanoate + CoA + NAD+ <=> Acetyl-CoA + CO2 + NADH + H+ (R00705, EC 1.2.1.18, 1.2.1.27). Catalysed by malonate-semialdehyde dehydrogenase (acetylating) / methylmalonate-semialdehyde dehydrogenase: Q6344_07940.
3-Oxopropanoate <=> Acetyl-CoA. 3-Oxopropanoate + CoA + NADP+ <=> Acetyl-CoA + CO2 + NADPH + H+ (R00706, EC 1.2.1.18). Catalysed by malonate-semialdehyde dehydrogenase (acetylating) / methylmalonate-semialdehyde dehydrogenase: Q6344_07940.
(S)-Malate <=> Pyruvate + CO2. (S)-Malate + NADP+ <=> Pyruvate + CO2 + NADPH + H+ (R00216, EC 1.1.1.40). Catalysed by malate dehydrogenase (oxaloacetate-decarboxylating)(NADP+): Q6344_08085.
Sulfate <=> Adenylyl sulfate. ATP + Sulfate <=> Diphosphate + Adenylyl sulfate (R00529, EC 2.7.7.4). Catalysed by sulfate adenylyltransferase: sat (Q6344_07230).
3'-Phosphoadenylyl sulfate <=> Sulfite. Thioredoxin + 3'-Phosphoadenylyl sulfate <=> Thioredoxin disulfide + Sulfite + Adenosine 3',5'-bisphosphate (R02021, EC 1.8.4.8). Catalysed by phosphoadenosine phosphosulfate reductase: Q6344_07245.
Sulfite <=> Hydrogen sulfide. Hydrogen sulfide + 3 NADP+ + 3 H2O <=> Sulfite + 3 NADPH + 3 H+ (R00858, EC 1.8.1.2). Catalysed by sulfite reductase (NADPH) hemoprotein beta-component: Q6344_07235.
2-Oxo-2,3-dihydrofuran-5-acetate <=> 3-Oxoadipate. 2-Oxo-2,3-dihydrofuran-5-acetate + H2O <=> 3-Oxoadipate (R02991, EC 3.1.1.24). Catalysed by 3-oxoadipate enol-lactonase: Q6344_09595.
